Ascorbate and aldarate metabolism in Klebsiella sp MS 92 3
Subsystem of AGORA2 Klebsiella sp MS 92 3, a genome-scale metabolic model of Klebsiella sp MS 92 3, version 2.01. It holds 6 reactions and 4 genes.
Reactions are grouped by the subsystem they have in other AGORA2 strains.

1. L-ascorbate 6-phosphate lactonase, EC 3.1.1.-
   L-ascorbate-6-phosphate + H2O => 3-keto-L-gulonate-6-phosphate + H+  (cytoplasm)
   Genes: HMPREF9538_RS16850

2. galactarate dehydratase, EC 4.2.1.42
   D-Galactarate => 5-Dehydro-4-deoxy-D-glucarate + H2O  (cytoplasm)
   Genes: HMPREF9538_RS24090

3. 5-dehydro-4-deoxyglucarate aldolase, EC 4.1.2.20
   5-Dehydro-4-deoxy-D-glucarate => 2-Hydroxy-3-oxopropanoate + Pyruvate  (cytoplasm)
   Genes: HMPREF9538_RS24075

4. 2-dehydro-3-deoxyglucarate aldolase (EC 4.1.2.20)
   2-Hydroxy-3-oxopropanoate + Pyruvate <=> 2-Dehydro-3-deoxy-D-glucarate  (cytoplasm)
   Genes: HMPREF9538_RS24075

5. glucarate dehydratase, EC 4.2.1.40
   D-glucarate(2-) => 5-Dehydro-4-deoxy-D-glucarate + H2O  (cytoplasm)
   Genes: HMPREF9538_RS05020

6. D-glucarate hydro-lyase, EC 4.2.1.40
   D-glucarate(2-) => 2-Dehydro-3-deoxy-D-glucarate + H2O  (cytoplasm)
   Genes: HMPREF9538_RS05020

Genes: HMPREF9538_RS24075, HMPREF9538_RS16850, HMPREF9538_RS24090, HMPREF9538_RS05020